Pantothenate and CoA biosynthesis in Lactiplantibacillus plantarum
Subsystem of Lactobacillus plantarum strain TISTR875 (Tjmoutinho/Lactobacillus), a genome-scale metabolic model of Lactiplantibacillus plantarum. It holds 11 reactions and 8 genes.
The model file names no subsystems; reactions are grouped by the subsystem or pathway that their identifiers have in BiGG, VMH, KEGG or MetaCyc, so a group may be only a fragment of its pathway.

1. ATP:pantothenate 4'-phosphotransferase (rxn12510_c), EC 2.7.1.33
   ATP + PAN <-> ADP + H+ + 4-phosphopantothenate  (cytosol)
   Genes: 1590_._348_._peg_._260 or 1590_._348_._peg_._260

2. (R)-4'-Phosphopantothenate:L-cysteine ligase (rxn09177_c), EC 6.3.2.5
   CTP + L-Cysteine + 4-phosphopantothenate -> PPi + CMP + 2 H+ + (R)-4'-Phosphopantothenoyl-L-cysteine  (cytosol)
   Genes: 1590_._348_._peg_._663

3. ATP:pantothenate 4'-phosphotransferase (rxn03047_c), EC 2.7.1.33
   ATP + N-Pantothenoylcysteine <-> ADP + H+ + (R)-4'-Phosphopantothenoyl-L-cysteine  (cytosol)
   Genes: 1590_._348_._peg_._260

4. N-[(R)-4'-Phosphopantothenoyl]-L-cysteine carboxy-lyase (rxn02341_c), EC 4.1.1.36
   H+ + (R)-4'-Phosphopantothenoyl-L-cysteine -> CO2 + Phosphopantetheine  (cytosol)
   Genes: 1590_._348_._peg_._663 and 1590_._348_._peg_._663

5. ATP:pantetheine-4'-phosphate adenylyltransferase (rxn02175_c), EC 2.7.7.3
   ATP + Phosphopantetheine <-> PPi + Dephospho-CoA  (cytosol)
   Genes: 1590_._348_._peg_._2678

6. ATP:dephospho-CoA 3'-phosphotransferase (rxn00100_c), EC 2.7.1.24
   ATP + Dephospho-CoA -> ADP + CoA + H+  (cytosol)
   Genes: 1590_._348_._peg_._571

7. ATP:pantothenate 4'-phosphotransferase (rxn02128_c), EC 2.7.1.33, 2.7.1.34
   ATP + Pantetheine <-> ADP + H+ + Phosphopantetheine  (cytosol)
   Genes: 1590_._348_._peg_._260

8. (R)-4'-Phosphopantothenate:L-cysteine ligase (rxn12512_c), EC 6.3.2.5, 6.3.2.51
   ATP + L-Cysteine + 4-phosphopantothenate -> PPi + AMP + 2 H+ + (R)-4'-Phosphopantothenoyl-L-cysteine  (cytosol)
   Genes: 1590_._348_._peg_._663

9. (R)-Pantoate:NADP+ 2-oxidoreductase (rxn01790_c), EC 1.1.1.169
   NADP + Pantoate <-> NADPH + H+ + 2-Dehydropantoate  (cytosol)
   Genes: (1590_._348_._peg_._1960 or 1590_._348_._peg_._2281 or 1590_._348_._peg_._2733) or (1590_._348_._peg_._1960 or 1590_._348_._peg_._2281 or 1590_._348_._peg_._2733)

10. 5,10-Methylenetetrahydrofolate:3-methyl-2-oxobutanoate hydroxymethyltransferase (rxn00912_c), EC 2.1.2.11
   H2O + 3-Methyl-2-oxobutanoate + 5-10-Methylenetetrahydrofolate <-> Tetrahydrofolate + 2-Dehydropantoate  (cytosol)
   Genes: 1590_._348_._peg_._1900

11. CoA:apo-[acyl-carrier-protein] pantetheinephosphotransferase (rxn06023_c), EC 2.7.8.-, 2.7.8.7
   CoA + apo-ACP -> Adenosine 3-5-bisphosphate + ACP  (cytosol)

Genes: 1590_._348_._peg_._663, 1590_._348_._peg_._571, 1590_._348_._peg_._2678, 1590_._348_._peg_._260, 1590_._348_._peg_._1960, 1590_._348_._peg_._2281, 1590_._348_._peg_._2733, 1590_._348_._peg_._1900